Phosphatidylcholine Biosynthesis PC(15:0/18:1(9Z)) (SMP0080492, PW081508)

Organism: Bos taurus
Category: Metabolite Pathway / Metabolic
Propagated by homology from SMP0014281

Steps
1. PS(15:0/18:1(9Z)) => Carbon dioxide + PE(15:0/18:1(9Z)); catalyst: Phosphatidylserine decarboxylase proenzyme, mitochondrial (PISD)
2. Transport: PE(15:0/18:1(9Z)) [Endoplasmic Reticulum Membrane] => PE(15:0/18:1(9Z)) [Mitochondrial membrane]
3. Transport: PE(15:0/18:1(9Z)) [Mitochondrial Inner Membrane] => PE(15:0/18:1(9Z)) [Mitochondrial membrane]
4. PE(15:0/18:1(9Z)) + S-Adenosylmethionine => PE-NMe(15:0/18:1(9Z)) + S-Adenosylhomocysteine; catalyst: Phosphatidylethanolamine N-methyltransferase (PEMT)
5. PE-NMe(15:0/18:1(9Z)) + S-Adenosylmethionine => S-Adenosylhomocysteine + PE-NMe2(15:0/18:1(9Z)); catalyst: Phosphatidylethanolamine N-methyltransferase (PEMT); EC 2.1.1.71
6. PE-NMe2(15:0/18:1(9Z)) + S-Adenosylmethionine => S-Adenosylhomocysteine + PC(15:0/18:1(9Z)); catalyst: Phosphatidylethanolamine N-methyltransferase (PEMT); EC 2.1.1.71
7. Transport: PC(15:0/18:1(9Z)) [Endoplasmic Reticulum Membrane] => PC(15:0/18:1(9Z)) [Mitochondrial membrane]
8. Ethanolamine + Adenosine triphosphate => Adenosine diphosphate + Hydrogen Ion + O-Phosphoethanolamine; catalyst: Choline kinase alpha (CHKA); EC 2.7.1.82
9. Cytidine triphosphate + O-Phosphoethanolamine => CDP-Ethanolamine + Pyrophosphate; catalyst: Ethanolamine-phosphate cytidylyltransferase (PCYT2); EC 2.7.7.14
10. DG(15:0/18:1(9Z)/0:0) + CDP-Ethanolamine => Cytidine monophosphate + PE(15:0/18:1(9Z)); catalyst: Ethanolaminephosphotransferase 1 (SELENOI)
11. Choline + Adenosine triphosphate => Adenosine diphosphate + Phosphorylcholine; catalyst: Choline kinase alpha (CHKA)
12. Cytidine triphosphate + Phosphorylcholine => CDP-Choline + Pyrophosphate; catalyst: Ethanolamine-phosphate cytidylyltransferase (PCYT2); EC 2.7.7.15
13. DG(15:0/18:1(9Z)/0:0) + CDP-Choline => Cytidine monophosphate + Hydrogen Ion + PC(15:0/18:1(9Z)); catalyst: Ethanolaminephosphotransferase 1 (SELENOI)

Proteins
Phosphatidylethanolamine N-methyltransferase (PEMT, Q7YRH6); Phosphatidylserine decarboxylase proenzyme, mitochondrial (PISD, Q58DH2); Ethanolamine-phosphate cytidylyltransferase (PCYT2, Q5EA75); Choline kinase alpha (CHKA, F1MI39); Ethanolaminephosphotransferase 1 (SELENOI, Q17QM4)

Metabolites
Adenosine diphosphate; Adenosine triphosphate; CDP-Choline; CDP-Ethanolamine; Carbon dioxide; Choline; Cytidine monophosphate; Cytidine triphosphate; DG(15:0/18:1(9Z)/0:0); Ethanolamine; Hydrogen Ion; O-Phosphoethanolamine; PC(15:0/18:1(9Z)); PE(15:0/18:1(9Z)); PE-NMe(15:0/18:1(9Z)); PE-NMe2(15:0/18:1(9Z)); PS(15:0/18:1(9Z)); Phosphorylcholine; Pyrophosphate; S-Adenosylhomocysteine; S-Adenosylmethionine

Summary
Phosphatidylcholines (PC) are a class of phospholipids that incorporate a phosphocholine headgroup into a diacylglycerol backbone. They are the most abundant phospholipid in eukaryotic cell membranes and has both structural and signalling roles. In eukaryotes, there exist two phosphatidylcholine biosynthesis pathways: the Kennedy pathway and the methylation pathway. The Kennedy pathway begins with the direct phosphorylation of free choline into phosphocholine followed by conversion into CDP-choline and subsequently phosphatidylcholine. It is the major synthesis route in animals. The methylation pathway involves the 3 successive methylations of phosphatidylethanolamine to form phosphatidylcholine. The first reaction of the Kennedy pathway involves the cytosol-localized enzyme choline/ethanolamine kinase catalyzing the conversion of choline into phosphocholine. Second, choline-phosphate cytidylyltransferase, localized to the endoplasmic reticulum membrane, catalyzes the conversion of phosphocholine to CDP-choline. Last, choline/ethanolaminephosphotransferase catalyzes phosphatidylcholine biosynthesis from CDP-choline. It requires either magnesium or manganese ions as cofactors. A parallel Kennedy pathway forms phosphatidylethanolamine from ethanolamine - the only difference being a different enzyme, ethanolamine-phosphate cytidylyltransferase, catalyzing the second step. Phosphatidylethanolamine is also synthesized from phosphatidylserine in the mitochondrial membrane by phosphatidylserine decarboxylase. Phosphatidylethanolamine funnels into the methylation pathway in which phosphatidylethanolamine N-methyltransferase (PEMT) then catalyzes three sequential N-methylation steps to convert phosphatidylethanolamine to phosphatidylcholine. PEMT uses S-adenosyl-L-methionine as a methyl donor.

References
PMID 16305752, PMID 19393038, PMID 6859873